# Glycine, serine and threonine metabolism - Helicobacter pylori UM032
KEGG pathway hpyr00260
Organism: Helicobacter pylori UM032 (Prokaryotes > Bacteria > Campylobacterota > Helicobacter)
Projected from a reference pathway through KEGG orthologs, so not all of it need apply to this organism.
Class: Metabolism > Amino acid metabolism

Threonine biosynthesis, aspartate => homoserine => threonine (module M00018, complete in this genome):
Step 1: L-Aspartate => 4-Phospho-L-aspartate. ATP + L-Aspartate <=> ADP + 4-Phospho-L-aspartate (R00480, EC 2.7.2.4). Catalysed by aspartate kinase: K747_04880.
Step 2: 4-Phospho-L-aspartate => L-Aspartate 4-semialdehyde. L-Aspartate 4-semialdehyde + Orthophosphate + NADP+ <=> 4-Phospho-L-aspartate + NADPH + H+ (R02291, EC 1.2.1.11). Catalysed by aspartate-semialdehyde dehydrogenase: K747_05070.
Step 3: L-Aspartate 4-semialdehyde <=> L-Homoserine. L-Homoserine + NAD+ <=> L-Aspartate 4-semialdehyde + NADH + H+ (R01773, EC 1.1.1.3). Catalysed by homoserine dehydrogenase: K747_11315. Alternatively: L-Homoserine + NADP+ <=> L-Aspartate 4-semialdehyde + NADPH + H+ (R01775, EC 1.1.1.3). Catalysed by homoserine dehydrogenase: K747_11315.
Step 4: L-Homoserine => O-Phospho-L-homoserine. ATP + L-Homoserine <=> ADP + O-Phospho-L-homoserine (R01771, EC 2.7.1.39). Catalysed by homoserine kinase: K747_12190.
Step 5: O-Phospho-L-homoserine => L-Threonine. O-Phospho-L-homoserine + H2O <=> L-Threonine + Orthophosphate (R01466, EC 4.2.3.1). Catalysed by threonine synthase: K747_12405.

Serine biosynthesis, glycerate-3P => serine (module M00020, partly present):
Step 1: 3-Phospho-D-glycerate <=> 3-Phosphonooxypyruvate. 3-Phospho-D-glycerate + NAD+ <=> 3-Phosphonooxypyruvate + NADH + H+ (R01513, EC 1.1.1.95). Catalysed by D-3-phosphoglycerate dehydrogenase / 2-oxoglutarate reductase: K747_05780.
Step 2: 3-Phosphonooxypyruvate <=> O-Phospho-L-serine. Reaction R04173. No gene is listed for this step.
Step 3: O-Phospho-L-serine => L-Serine. O-Phospho-L-serine + H2O <=> L-Serine + Orthophosphate (R00582, EC 3.1.3.3). Catalysed by phosphoserine phosphatase: K747_07355.

Further reactions:
* Glycine <=> L-Serine. 5,10-Methylenetetrahydrofolate + Glycine + H2O <=> Tetrahydrofolate + L-Serine (R00945, EC 2.1.2.1). Catalysed by glycine hydroxymethyltransferase: glyA (K747_09570).
* L-Serine => Pyruvate. L-Serine <=> Pyruvate + Ammonia (R00220, EC 4.3.1.17). Catalysed by L-serine dehydratase: K747_12390.
* L-Allothreonine => L-2-Amino-3-oxobutanoic acid. L-Allothreonine + NADP+ <=> L-2-Amino-3-oxobutanoic acid + NADPH + H+ (R10851, EC 1.1.1.381). Catalysed by 3-hydroxy acid dehydrogenase / malonic semialdehyde reductase: K747_05560.
* L-Serine => Phosphatidylserine. CDP-diacylglycerol + L-Serine <=> CMP + Phosphatidylserine (R01800, EC 2.7.8.8). Catalysed by CDP-diacylglycerol---serine O-phosphatidyltransferase: K747_10570.
* L-Serine => L-Tryptophan. L-Serine + Indoleglycerol phosphate <=> L-Tryptophan + D-Glyceraldehyde 3-phosphate + H2O (R02722, EC 4.2.1.20). Catalysed by tryptophan synthase alpha chain: K747_04625; tryptophan synthase beta chain: K747_04620.
* 2-Phospho-D-glycerate <=> 3-Phospho-D-glycerate (R01518, EC 5.4.2.12). Catalysed by 2,3-bisphosphoglycerate-independent phosphoglycerate mutase: K747_12985.

Modules complete in this genome:
* Threonine biosynthesis, aspartate => homoserine => threonine (M00018)
